Riboflavin metabolism in Blautia schinkii
Subsystem of 180164.11 (emmamglass/ProbioticsAndWomensHealth), a genome-scale metabolic model of Blautia schinkii. It holds 10 reactions and 16 genes.
The model file names no subsystems; reactions are grouped by the subsystem or pathway that their identifiers have in BiGG, VMH, KEGG or MetaCyc, so a group may be only a fragment of its pathway.
Identifiers like oih:OB2536 are KEGG genes, often of other species, which seem to stand in for this genome's matching genes.

1. 5-amino-6-(5-phosphoribitylamino)uracil phosphatase, EC 3.1.3.-, 3.1.3.104
   5-Amino-6--5-phosphoribitylaminouracil + H2O → 4--1-D-Ribitylamino-5-aminouracil + Phosphate  (cytosol)
   Genes: oih:OB2536 or kqu:AVR78_13105 or blab:EYS05_01085 or erm:EYR00_04730 or ecas:ECBG_02940 or bby:CY96_14800 or bht:DIC78_13130 or ebm:SG0102_09960 or tap:GZ22_05065 or grc:GI584_17000

2. 5-amino-6-(D-ribitylamino)uracil butanedionetransferase, EC 2.5.1.78
   4--1-D-Ribitylamino-5-aminouracil + 3-4-dihydroxy-2-butanone4-phosphate → 6-7-Dimethyl-8--1-D-ribityllumazine + 2 H2O + Phosphate + H+  (cytosol)
   Genes: rho:RHOM_16825

3. 6,7-Dimethyl-8-(1-D-ribityl)lumazine:6,7-dimethyl-8-(1-D-ribityl), EC 2.5.1.9
   H+ + 2 6-7-Dimethyl-8--1-D-ribityllumazine → Riboflavin + 4--1-D-Ribitylamino-5-aminouracil  (cytosol)
   Genes: rum:CK1_04880

4. ATP:riboflavin 5'-phosphotransferase, EC 2.7.1.26
   ATP + Riboflavin ⇌ ADP + FMN  (cytosol)
   Genes: blab:EYS05_00395 or sbr:SY1_23010

5. Fmn Hydrolase, EC 3.1.3.-, 3.1.3.102, 3.1.3.2
   H2O + FMN → Riboflavin + Phosphate + H+  (cytosol)
   Genes: kqu:AVR78_13105 or erm:EYR00_04730 or ebm:SG0102_09960

6. ATP:FMN adenylyltransferase, EC 2.7.7.2
   ATP + FMN → PPi + FAD  (cytosol)
   Genes: blab:EYS05_00395 or sbr:SY1_23010

7. 3,4-Dihydroxy-2-butanone 4-phosphate synthase, EC 4.1.99.12
   D-Ribulose5-phosphate → 3-4-dihydroxy-2-butanone4-phosphate + Formate + H+  (cytosol)
   Genes: blab:EYS05_13905

8. GTP 7,8-8,9-dihydrolase (diphosphate-forming), EC 3.5.4.25
   3 H2O + GTP → 2,5-Diamino-6-(5'-phosphoribosylamino)-4-pyrimidineone + PPi + Formate + 3 H+  (cytosol)
   Genes: blab:EYS05_13905

9. 2,5-Diamino-6-hydroxy-4-(5-phosphoribosylamino)-pyrimidine 2-aminohydrolase, EC 3.5.4.26
   H2O + H+ + 2,5-Diamino-6-(5'-phosphoribosylamino)-4-pyrimidineone → 5-Amino-6--5-phosphoribosylaminouracil + NH3  (cytosol)
   Genes: blab:EYS05_13895

10. 5-Amino-6-(5-Phosphoribitylamino)Uracil:Nadp+ 1'-Oxidoreductase, EC 1.1.1.193
   NADP + 5-Amino-6--5-phosphoribitylaminouracil ⇌ NADPH + H+ + 5-Amino-6--5-phosphoribosylaminouracil  (cytosol)
   Genes: blab:EYS05_13895